A KEGG organism pathway
Organism: Tsukamurella tyrosinosolvens (Prokaryotes > Bacteria > Actinomycetota > Tsukamurella) (part 3 of 9)
Derived from the reference map by orthology, which does not show that the pathway is active here.

Reaction sequence 22:
(4) N-Acetyl-L-glutamate 5-semialdehyde <=> N-Acetylornithine. N-Acetylornithine + 2-Oxoglutarate <=> N-Acetyl-L-glutamate 5-semialdehyde + L-Glutamate (R02283, EC 2.6.1.11). Catalysed by acetylornithine/N-succinyldiaminopimelate aminotransferase: ASU32_12985.
(5) N-Acetylornithine <=> L-Ornithine. N-Acetylornithine + L-Glutamate <=> L-Ornithine + N-Acetyl-L-glutamate (R02282, EC 2.3.1.35). Catalysed by glutamate N-acetyltransferase / amino-acid N-acetyltransferase: ASU32_12995.

Reaction sequence 23:
(1) IMP <=> Xanthosine 5'-phosphate. IMP + NAD+ + H2O <=> Xanthosine 5'-phosphate + NADH + H+ (R01130, EC 1.1.1.205). Catalysed by IMP dehydrogenase: ASU32_18490, ASU32_18495.
(2) Xanthosine 5'-phosphate <=> GMP. ATP + Xanthosine 5'-phosphate + Ammonia <=> AMP + Diphosphate + GMP (R01230, EC 6.3.5.2). Catalysed by GMP synthase (glutamine-hydrolysing): ASU32_18470. Alternatively: ATP + Xanthosine 5'-phosphate + L-Glutamine + H2O <=> AMP + Diphosphate + GMP + L-Glutamate (R01231, EC 6.3.5.2). Catalysed by GMP synthase (glutamine-hydrolysing): ASU32_18470.
(3) GMP <=> GDP. ATP + GMP <=> ADP + GDP (R00332, EC 2.7.4.8). Catalysed by guanylate kinase: ASU32_14260.
(4) GDP <=> GTP. ATP + GDP <=> ADP + GTP (R00330, EC 2.7.4.6). Catalysed by nucleoside-diphosphate kinase: ASU32_08315.

Reaction sequence 24:
(1) UMP <=> UDP. ATP + UMP <=> ADP + UDP (R00158, EC 2.7.4.22). Catalysed by uridylate kinase: ASU32_09060.
(2) UDP <=> UTP. ATP + UDP <=> ADP + UTP (R00156, EC 2.7.4.6). Catalysed by nucleoside-diphosphate kinase: ASU32_08315.
(3) UTP <=> CTP. ATP + UTP + Ammonia <=> ADP + Orthophosphate + CTP (R00571, EC 6.3.4.2). Catalysed by CTP synthase: ASU32_12845. Alternatively: ATP + UTP + L-Glutamine + H2O <=> ADP + Orthophosphate + CTP + L-Glutamate (R00573, EC 6.3.4.2). Catalysed by CTP synthase: ASU32_12845.
(4) CTP <=> CDP. ATP + CDP <=> ADP + CTP (R00570, EC 2.7.4.6). Catalysed by nucleoside-diphosphate kinase: ASU32_08315.

Reaction sequence 25:
(1) L-Aspartate <=> 4-Phospho-L-aspartate. Reaction R00480 (ASU32_22515), as in step 1 of reaction sequence 10.
(2) 4-Phospho-L-aspartate <=> L-Aspartate 4-semialdehyde. Reaction R02291 (ASU32_22510), as in step 2 of reaction sequence 10.
(3) L-Aspartate 4-semialdehyde <=> L-2,4-Diaminobutanoate. L-Glutamate + L-Aspartate 4-semialdehyde <=> 2-Oxoglutarate + L-2,4-Diaminobutanoate (R06977, EC 2.6.1.76). Catalysed by diaminobutyrate-2-oxoglutarate transaminase: ASU32_08435, ASU32_23355.
(4) L-2,4-Diaminobutanoate <=> N(gamma)-Acetyldiaminobutyrate. L-2,4-Diaminobutanoate + Acetyl-CoA <=> N(gamma)-Acetyldiaminobutyrate + CoA (R06978, EC 2.3.1.178). Catalysed by L-2,4-diaminobutyric acid acetyltransferase: ASU32_08440.
(5) N(gamma)-Acetyldiaminobutyrate <=> Ectoine. N(gamma)-Acetyldiaminobutyrate <=> H2O + Ectoine (R06979, EC 4.2.1.108). Catalysed by L-ectoine synthase: ectC (ASU32_08430).

Reaction sequence 26:
(1) L-Aspartate <=> Iminoaspartate. L-Aspartate + Oxygen <=> Iminoaspartate + Hydrogen peroxide (R00481, EC 1.4.3.16). Catalysed by L-aspartate oxidase: ASU32_10905.
(2) Iminoaspartate <=> Quinolinate. Quinolinate + 2 H2O + Orthophosphate <=> Iminoaspartate + Glycerone phosphate (R04292, EC 2.5.1.72). Catalysed by quinolinate synthase: ASU32_10900.
(3) Quinolinate <=> Nicotinate D-ribonucleotide. Nicotinate D-ribonucleotide + Diphosphate + CO2 <=> Quinolinate + 5-Phospho-alpha-D-ribose 1-diphosphate (R03348, EC 2.4.2.19). Catalysed by nicotinate-nucleotide pyrophosphorylase (carboxylating): ASU32_10910.
(4) Nicotinate D-ribonucleotide <=> Deamino-NAD+. ATP + Nicotinate D-ribonucleotide <=> Diphosphate + Deamino-NAD+ (R03005, EC 2.7.7.18). Catalysed by nicotinate-nucleotide adenylyltransferase: ASU32_15725.
(5) Deamino-NAD+ <=> NAD+. ATP + Deamino-NAD+ + L-Glutamine + H2O <=> AMP + Diphosphate + NAD+ + L-Glutamate (R00257, EC 6.3.5.1). Catalysed by NAD+ synthase (glutamine-hydrolysing): ASU32_15040.

Reaction sequence 27:
(1) L-Valine <=> 3-Methyl-2-oxobutanoic acid. Reaction R01214 (ASU32_14900), as in step 5 of reaction sequence 7.
(2) 3-Methyl-2-oxobutanoic acid <=> 2-Dehydropantoate. 5,10-Methylenetetrahydrofolate + 3-Methyl-2-oxobutanoic acid + H2O <=> Tetrahydrofolate + 2-Dehydropantoate (R01226, EC 2.1.2.11). Catalysed by 3-methyl-2-oxobutanoate hydroxymethyltransferase: ASU32_15045.
(3) 2-Dehydropantoate <=> (R)-Pantoate. (R)-Pantoate + NADP+ <=> 2-Dehydropantoate + NADPH + H+ (R02472, EC 1.1.1.169). Catalysed by 2-dehydropantoate 2-reductase: ASU32_22215.
(4) New starting compound: L-Aspartate <=> beta-Alanine. L-Aspartate <=> beta-Alanine + CO2 (R00489, EC 4.1.1.11). Catalysed by aspartate 1-decarboxylase: ASU32_02980.
(5) (R)-Pantoate + beta-Alanine <=> Pantothenate. ATP + (R)-Pantoate + beta-Alanine <=> AMP + Diphosphate + Pantothenate (R02473, EC 6.3.2.1). Catalysed by pantoate--beta-alanine ligase: ASU32_02975.

Reaction sequence 28:
(1) Pantothenate <=> D-4'-Phosphopantothenate. ATP + Pantothenate <=> ADP + D-4'-Phosphopantothenate (R03018, EC 2.7.1.33). Catalysed by type I pantothenate kinase: ASU32_05865; type III pantothenate kinase: ASU32_02985.
(2) D-4'-Phosphopantothenate <=> (R)-4'-Phosphopantothenoyl-L-cysteine. CTP + D-4'-Phosphopantothenate + L-Cysteine <=> CMP + Diphosphate + (R)-4'-Phosphopantothenoyl-L-cysteine (R04231, EC 6.3.2.5). Catalysed by phosphopantothenoylcysteine decarboxylase / phosphopantothenate---cysteine ligase: ASU32_14250.
(3) (R)-4'-Phosphopantothenoyl-L-cysteine <=> Pantetheine 4'-phosphate. (R)-4'-Phosphopantothenoyl-L-cysteine <=> Pantetheine 4'-phosphate + CO2 (R03269, EC 4.1.1.36). Catalysed by phosphopantothenoylcysteine decarboxylase / phosphopantothenate---cysteine ligase: ASU32_14250.
(4) Pantetheine 4'-phosphate <=> Dephospho-CoA. ATP + Pantetheine 4'-phosphate <=> Diphosphate + Dephospho-CoA (R03035, EC 2.7.7.3). Catalysed by pantetheine-phosphate adenylyltransferase: ASU32_08480.
(5) Dephospho-CoA <=> CoA. ATP + Dephospho-CoA <=> ADP + CoA (R00130, EC 2.7.1.24). Catalysed by dephospho-CoA kinase: ASU32_13315.

Reaction sequence 29:
(1) Pimeloyl-[acyl-carrier protein] <=> 8-Amino-7-oxononanoate. Pimeloyl-[acyl-carrier protein] + L-Alanine <=> 8-Amino-7-oxononanoate + Acyl-carrier protein + CO2 (R10124, EC 2.3.1.47). Catalysed by 8-amino-7-oxononanoate synthase: ASU32_10845.
(2) New starting compound: Pimeloyl-CoA <=> 8-Amino-7-oxononanoate. Pimeloyl-CoA + L-Alanine <=> 8-Amino-7-oxononanoate + CoA + CO2 (R03210, EC 2.3.1.47). Catalysed by 8-amino-7-oxononanoate synthase: ASU32_10845.
(3) 8-Amino-7-oxononanoate <=> 7,8-Diaminononanoate. S-Adenosyl-L-methionine + 8-Amino-7-oxononanoate <=> S-Adenosyl-4-methylthio-2-oxobutanoate + 7,8-Diaminononanoate (R03231, EC 2.6.1.62). Catalysed by adenosylmethionine---8-amino-7-oxononanoate aminotransferase: ASU32_10840.
(4) 7,8-Diaminononanoate <=> Dethiobiotin. ATP + 7,8-Diaminononanoate + CO2 <=> ADP + Orthophosphate + Dethiobiotin (R03182, EC 6.3.3.3). Catalysed by dethiobiotin synthetase: ASU32_10850.
(5) Dethiobiotin <=> Biotin. Dethiobiotin + Sulfur donor + 2 S-Adenosyl-L-methionine + 2 e- + 2 H+ <=> Biotin + 2 L-Methionine + 2 5'-Deoxyadenosine (R01078, EC 2.8.1.6). Catalysed by biotin synthase: ASU32_10860.

Reaction sequence 30:
(1) Sulfate <=> Adenylyl sulfate. ATP + Sulfate <=> Diphosphate + Adenylyl sulfate (R00529, EC 2.7.7.4). Catalysed by bifunctional enzyme CysN/CysC: ASU32_04770, ASU32_20495; sulfate adenylyltransferase subunit 1: ASU32_15490; sulfate adenylyltransferase subunit 2: ASU32_04775, ASU32_15485, ASU32_20500.
(2) Adenylyl sulfate <=> 3'-Phosphoadenylyl sulfate. ATP + Adenylyl sulfate <=> ADP + 3'-Phosphoadenylyl sulfate (R00509, EC 2.7.1.25). Catalysed by bifunctional enzyme CysN/CysC: ASU32_04770, ASU32_20495.
(3) 3'-Phosphoadenylyl sulfate <=> Sulfite. Thioredoxin + 3'-Phosphoadenylyl sulfate <=> Thioredoxin disulfide + Sulfite + Adenosine 3',5'-bisphosphate (R02021, EC 1.8.4.8). Catalysed by phosphoadenosine phosphosulfate reductase: ASU32_15480.
(4) Sulfite <=> Hydrogen sulfide. Hydrogen sulfide + 3 NADP+ + 3 H2O <=> Sulfite + 3 NADPH + 3 H+ (R00858, EC 1.8.1.2). Catalysed by sulfite reductase (NADPH) flavoprotein alpha-component: ASU32_07555, ASU32_07845. Alternatively: Hydrogen sulfide + 6 Oxidized ferredoxin + 3 H2O <=> Sulfite + 6 Reduced ferredoxin + 6 H+ (R00859, EC 1.8.7.1). Catalysed by sulfite reductase (ferredoxin): ASU32_15475.

Reaction sequence 31:
(1) Decaprenol phosphate + UDP-N-acetyl-D-glucosamine <=> GlcNAc-pyrophosphoryldecaprenol. UDP-N-acetyl-D-glucosamine + Decaprenol phosphate <=> UMP + GlcNAc-pyrophosphoryldecaprenol (R12075, EC 2.7.8.35). Catalysed by UDP-GlcNAc:undecaprenyl-phosphate/decaprenyl-phosphate GlcNAc-1-phosphate transferase: ASU32_07040.
(2) GlcNAc-pyrophosphoryldecaprenol + dTDP-L-rhamnose <=> Rhamnosyl-N-acetyl-glucosaminyl-decaprenyl diphosphate. dTDP-L-rhamnose + GlcNAc-pyrophosphoryldecaprenol <=> dTDP + Rhamnosyl-N-acetyl-glucosaminyl-decaprenyl diphosphate (R12077, EC 2.4.1.289). Catalysed by N-acetylglucosaminyl-diphospho-decaprenol L-rhamnosyltransferase: ASU32_17765.
(3) Rhamnosyl-N-acetyl-glucosaminyl-decaprenyl diphosphate + UDP-alpha-D-galactofuranose <=> Glycolipid 3. UDP-alpha-D-galactofuranose + Rhamnosyl-N-acetyl-glucosaminyl-decaprenyl diphosphate <=> UDP + Glycolipid 3 (R12078, EC 2.4.1.287). Catalysed by rhamnopyranosyl-N-acetylglucosaminyl-diphospho-decaprenol beta-1,3/1,4-galactofuranosyltransferase: ASU32_23275.
(4) Glycolipid 3 <=> Glycolipid 4. UDP-alpha-D-galactofuranose + Glycolipid 3 <=> UDP + Glycolipid 4 (R12079, EC 2.4.1.287). Catalysed by rhamnopyranosyl-N-acetylglucosaminyl-diphospho-decaprenol beta-1,3/1,4-galactofuranosyltransferase: ASU32_23275.
(5) Glycolipid 4 <=> Glycolipid 5. UDP-alpha-D-galactofuranose + Glycolipid 4 <=> UDP + Glycolipid 5 (R12080, EC 2.4.1.288). Catalysed by galactofuranosylgalactofuranosylrhamnosyl-N-acetylglucosaminyl-diphospho-decaprenol beta-1,5/1,6-galactofuranosyltransferase: ASU32_01475.

Reaction sequence 32:
(1) IMP <=> N6-(1,2-Dicarboxyethyl)-AMP. GTP + IMP + L-Aspartate <=> GDP + Orthophosphate + N6-(1,2-Dicarboxyethyl)-AMP (R01135, EC 6.3.4.4). Catalysed by adenylosuccinate synthase: ASU32_02775.
(2) N6-(1,2-Dicarboxyethyl)-AMP <=> AMP. N6-(1,2-Dicarboxyethyl)-AMP <=> Fumarate + AMP (R01083, EC 4.3.2.2). Catalysed by adenylosuccinate lyase: ASU32_20685.
(3) AMP <=> ADP. ATP + AMP <=> 2 ADP (R00127, EC 2.7.4.3). Catalysed by adenylate kinase: ASU32_19685.
(4) ADP <=> ATP. ATP + NDP <=> ADP + Nucleoside triphosphate (R00331, EC 2.7.4.6). Catalysed by nucleoside-diphosphate kinase: ASU32_08315.

Reaction sequence 33:
(1) alpha-D-Glucose <=> alpha-D-Glucose 6-phosphate. Reaction R01786 (ASU32_06360, ASU32_14710), as in step 1 of reaction sequence 8. Alternatively: Reaction R02189 (ASU32_10090), as in step 1 of reaction sequence 8.
(2) alpha-D-Glucose 6-phosphate <=> D-Glucose 1-phosphate. D-Glucose 1-phosphate <=> alpha-D-Glucose 6-phosphate (R00959, EC 5.4.2.2). Catalysed by phosphoglucomutase: ASU32_17110.
(3) D-Glucose 1-phosphate <=> UDP-glucose. UTP + D-Glucose 1-phosphate <=> Diphosphate + UDP-glucose (R00289, EC 2.7.7.9). Catalysed by UTP--glucose-1-phosphate uridylyltransferase: ASU32_05125.

Reaction sequence 34:
(1) Choline <=> Betaine aldehyde. Choline + Oxygen <=> Betaine aldehyde + Hydrogen peroxide (R01022, EC 1.1.3.17). Catalysed by choline oxidase: ASU32_15640.
(2) Betaine aldehyde <=> Betaine. Betaine aldehyde + NAD+ + H2O <=> Betaine + NADH + 2 H+ (R02565, EC 1.2.1.8). Catalysed by betaine-aldehyde dehydrogenase: ASU32_00830, ASU32_15635, ASU32_16260. Alternatively: Betaine aldehyde + NADP+ + H2O <=> Betaine + NADPH + 2 H+ (R02566, EC 1.2.1.8). Catalysed by betaine-aldehyde dehydrogenase: ASU32_00830, ASU32_15635, ASU32_16260. Alternatively: Betaine aldehyde + Oxygen + H2O <=> Betaine + Hydrogen peroxide (R08211, EC 1.1.3.17). Catalysed by choline oxidase: ASU32_15640.

Reaction sequence 35:
(1) Glycine + Lipoylprotein <=> [Protein]-S8-aminomethyldihydrolipoyllysine + CO2 (R03425, EC 1.4.4.2). Catalysed by glycine cleavage system P protein (glycine dehydrogenase): ASU32_12675.
(2) [Protein]-S8-aminomethyldihydrolipoyllysine + Tetrahydrofolate <=> Dihydrolipoylprotein + 5,10-Methylenetetrahydrofolate + Ammonia (R04125, EC 2.1.2.10). Catalysed by glycine cleavage system T protein (aminomethyltransferase): ASU32_14905.
(3) Dihydrolipoylprotein <=> Lipoylprotein. Dihydrolipoylprotein + NAD+ <=> Lipoylprotein + NADH + H+ (R03815, EC 1.8.1.4). Catalysed by dihydrolipoyl dehydrogenase: ASU32_20960.
(4) From the substrate of step 2: Glycine + Tetrahydrofolate <=> Ammonia + 5,10-Methylenetetrahydrofolate. Glycine + Tetrahydrofolate + NAD+ <=> 5,10-Methylenetetrahydrofolate + Ammonia + CO2 + NADH + H+ (R01221, EC 1.4.1.27). Catalysed by glycine cleavage system P protein (glycine dehydrogenase): ASU32_12675; dihydrolipoyl dehydrogenase: ASU32_20960; glycine cleavage system T protein (aminomethyltransferase): ASU32_14905; glycine cleavage system H protein: ASU32_12705.

Reaction sequence 36:
(1) D-Galactose <=> alpha-D-Galactose (R10619, EC 5.1.3.3). Catalysed by aldose 1-epimerase: ASU32_04550.
(2) alpha-D-Galactose <=> alpha-D-Galactose 1-phosphate. ATP + alpha-D-Galactose <=> ADP + alpha-D-Galactose 1-phosphate (R01092, EC 2.7.1.6). Catalysed by galactokinase: ASU32_18085.
(3) alpha-D-Galactose 1-phosphate + UDP-glucose <=> UDP-alpha-D-galactose + D-Glucose 1-phosphate. UDP-glucose + alpha-D-Galactose 1-phosphate <=> D-Glucose 1-phosphate + UDP-alpha-D-galactose (R00955, EC 2.7.7.12). Catalysed by UDPglucose--hexose-1-phosphate uridylyltransferase: ASU32_18090.
(4) UDP-alpha-D-galactose <=> UDP-glucose. UDP-glucose <=> UDP-alpha-D-galactose (R00291, EC 5.1.3.2). Catalysed by UDP-glucose 4-epimerase: ASU32_03395, ASU32_09890.

Reaction sequence 37:
(1) 3-Methyl-2-oxobutanoic acid + Acetyl-CoA <=> alpha-Isopropylmalate. alpha-Isopropylmalate + CoA <=> Acetyl-CoA + 3-Methyl-2-oxobutanoic acid + H2O (R01213, EC 2.3.3.13). Catalysed by 2-isopropylmalate synthase: ASU32_06350, ASU32_22545.
(2) alpha-Isopropylmalate => (2R,3S)-3-Isopropylmalate. alpha-Isopropylmalate <=> 2-Isopropylmaleate + H2O (R03968, EC 4.2.1.33). Catalysed by 3-isopropylmalate/(R)-2-methylmalate dehydratase large subunit: ASU32_15870; 3-isopropylmalate/(R)-2-methylmalate dehydratase small subunit: ASU32_15865. Then: (2R,3S)-3-Isopropylmalate <=> 2-Isopropylmaleate + H2O (R04001, EC 4.2.1.33). Catalysed by 3-isopropylmalate/(R)-2-methylmalate dehydratase large subunit: ASU32_15870; 3-isopropylmalate/(R)-2-methylmalate dehydratase small subunit: ASU32_15865.
(3) (2R,3S)-3-Isopropylmalate <=> 4-Methyl-2-oxopentanoate. (2R,3S)-3-Isopropylmalate + NAD+ <=> (2S)-2-Isopropyl-3-oxosuccinate + NADH + H+ (R04426, EC 1.1.1.85). Catalysed by 3-isopropylmalate dehydrogenase: ASU32_16095. Then: 4-Methyl-2-oxopentanoate + CO2 <=> (2S)-2-Isopropyl-3-oxosuccinate (R01652). Non-enzymatic.

Reaction sequence 38:
(1) D-Glucose 1-phosphate <=> dTDP-glucose. dTTP + D-Glucose 1-phosphate <=> Diphosphate + dTDP-glucose (R02328, EC 2.7.7.24). Catalysed by glucose-1-phosphate thymidylyltransferase: ASU32_21530.
(2) dTDP-glucose <=> dTDP-4-oxo-6-deoxy-D-glucose. dTDP-glucose <=> dTDP-4-oxo-6-deoxy-D-glucose + H2O (R06513, EC 4.2.1.46). Catalysed by dTDP-glucose 4,6-dehydratase: ASU32_21550.
(3) dTDP-4-oxo-6-deoxy-D-glucose <=> dTDP-4-dehydro-beta-L-rhamnose (R06514, EC 5.1.3.13). Catalysed by dTDP-4-dehydrorhamnose 3,5-epimerase: ASU32_00745, ASU32_21525.
(4) dTDP-4-dehydro-beta-L-rhamnose <=> dTDP-L-rhamnose. dTDP-L-rhamnose + NADP+ <=> dTDP-4-dehydro-beta-L-rhamnose + NADPH + H+ (R02777, EC 1.1.1.133). Catalysed by dTDP-4-dehydrorhamnose reductase: ASU32_17770.

Reaction sequence 39 (genes listed for only part of it):
(1) D-Glucose 1-phosphate <=> UDP-glucose. Reaction R00289 (ASU32_05125), as in step 3 of reaction sequence 33.
(2) UDP-glucose <=> Amylose. UDP-glucose + Amylose <=> UDP + Amylose (R00292, EC 2.4.1.11). Catalysed by glycogen synthase: ASU32_16520.
(3) From the substrate of step 1: D-Glucose 1-phosphate <=> ADP-glucose. ATP + D-Glucose 1-phosphate <=> Diphosphate + ADP-glucose (R00948, EC 2.7.7.27). Catalysed by glucose-1-phosphate adenylyltransferase: ASU32_06640.
(4) ADP-glucose <=> Amylose. Reaction R02421. No gene is listed for this step.
(5) Amylose <=> Starch (R02110, EC 2.4.1.18). Catalysed by 1,4-alpha-glucan branching enzyme: ASU32_07205; 1,4-alpha-glucan branching enzyme: ASU32_16515.

Reaction sequence 40:
(1) Octanoyl-[acp] <=> [Lipoyl-carrier protein E2]-N6-octanoyl-L-lysine. Octanoyl-[acp] + Lipoyl-carrier protein E2 <=> [Lipoyl-carrier protein E2]-N6-octanoyl-L-lysine + Acyl-carrier protein (R12427, EC 2.3.1.181). Catalysed by lipoyl(octanoyl) transferase: ASU32_14945.
(2) [Lipoyl-carrier protein E2]-N6-octanoyl-L-lysine <=> Enzyme N6-(dihydrolipoyl)lysine. [Lipoyl-carrier protein E2]-N6-octanoyl-L-lysine + [Fe-S] cluster scaffold protein carrying a [4Fe-4S]2+ cluster + 2 S-Adenosyl-L-methionine + 2 Reduced [2Fe-2S] ferredoxin + 8 H+ <=> Enzyme N6-(dihydrolipoyl)lysine + [Fe-S] cluster scaffold protein + 2 Hydrogen sulfide + 4 Fe2+ + 2 L-Methionine + 2 5'-Deoxyadenosine + 2 Oxidized [2Fe-2S] ferredoxin (R12423, EC 2.8.1.8). Catalysed by lipoyl synthase: ASU32_14970.
(3) From the substrate of step 1: Octanoyl-[acp] <=> [Glycine cleavage system H]-N6-octanoyl-L-lysine. Octanoyl-[acp] + Glycine cleavage system H <=> [Glycine cleavage system H]-N6-octanoyl-L-lysine + Acyl-carrier protein (R12428, EC 2.3.1.181). Catalysed by lipoyl(octanoyl) transferase: ASU32_14945.
(4) [Glycine cleavage system H]-N6-octanoyl-L-lysine <=> Dihydrolipoylprotein. [Glycine cleavage system H]-N6-octanoyl-L-lysine + [Fe-S] cluster scaffold protein carrying a [4Fe-4S]2+ cluster + 2 S-Adenosyl-L-methionine + 2 Reduced [2Fe-2S] ferredoxin + 8 H+ <=> Dihydrolipoylprotein + [Fe-S] cluster scaffold protein + 2 Hydrogen sulfide + 4 Fe2+ + 2 L-Methionine + 2 5'-Deoxyadenosine + 2 Oxidized [2Fe-2S] ferredoxin (R12424, EC 2.8.1.8). Catalysed by lipoyl synthase: ASU32_14970.

Reaction sequence 41:
(1) GMP <=> Guanosine. GMP + H2O <=> Guanosine + Orthophosphate (R01227, EC 3.1.3.5). Catalysed by 5'-nucleotidase: ASU32_11715; 5'-nucleotidase: ASU32_02860.
(2) Guanosine <=> Guanine. Guanosine + Orthophosphate <=> Guanine + alpha-D-Ribose 1-phosphate (R02147, EC 2.4.2.1). Catalysed by purine-nucleoside phosphorylase: ASU32_18155; purine-nucleoside phosphorylase: ASU32_01410; purine-nucleoside/S-methyl-5'-thioadenosine phosphorylase / adenosine deaminase: ASU32_14515.
(3) Guanine <=> Xanthine. Guanine + H2O <=> Xanthine + Ammonia (R01676, EC 3.5.4.3). Catalysed by guanine deaminase: ASU32_11015.
(4) Xanthine <=> Urate. Reaction R02103 (ASU32_11030, ASU32_11025), as in step 7 of reaction sequence 20.

Reaction sequence 42:
(1) 3-Phospho-D-glycerate <=> 3-Phosphonooxypyruvate. 3-Phospho-D-glycerate + NAD+ <=> 3-Phosphonooxypyruvate + NADH + H+ (R01513, EC 1.1.1.95). Catalysed by D-3-phosphoglycerate dehydrogenase / 2-oxoglutarate reductase: ASU32_16100.
(2) 3-Phosphonooxypyruvate <=> O-Phospho-L-serine. O-Phospho-L-serine + 2-Oxoglutarate <=> 3-Phosphonooxypyruvate + L-Glutamate (R04173, EC 2.6.1.52). Catalysed by phosphoserine aminotransferase: ASU32_04510.
(3) O-Phospho-L-serine <=> L-Serine. O-Phospho-L-serine + H2O <=> L-Serine + Orthophosphate (R00582, EC 3.1.3.3). Catalysed by phosphoserine phosphatase: ASU32_16620.

Reaction sequence 43:
(1) L-Glutamate <=> L-Glutamyl 5-phosphate. ATP + L-Glutamate <=> ADP + L-Glutamyl 5-phosphate (R00239, EC 2.7.2.11). Catalysed by glutamate 5-kinase: ASU32_08340.
(2) L-Glutamyl 5-phosphate <=> L-Glutamate 5-semialdehyde. L-Glutamate 5-semialdehyde + Orthophosphate + NADP+ <=> L-Glutamyl 5-phosphate + NADPH + H+ (R03313, EC 1.2.1.41). Catalysed by glutamate-5-semialdehyde dehydrogenase: ASU32_15750.
(3) L-Glutamate 5-semialdehyde <=> (S)-1-Pyrroline-5-carboxylate. L-Glutamate 5-semialdehyde <=> (S)-1-Pyrroline-5-carboxylate + H2O (R03314). Non-enzymatic.
(4) (S)-1-Pyrroline-5-carboxylate <=> L-Proline. L-Proline + NADP+ <=> (S)-1-Pyrroline-5-carboxylate + NADPH + H+ (R01251, EC 1.5.1.2). Catalysed by pyrroline-5-carboxylate reductase: ASU32_03380.

Reaction sequence 44:
(1) Propanoyl-CoA <=> (S)-Methylmalonyl-CoA. ATP + Propanoyl-CoA + HCO3- <=> ADP + Orthophosphate + (S)-Methylmalonyl-CoA (R01859, EC 6.4.1.3). Catalysed by acetyl-CoA/propionyl-CoA/long-chain acyl-CoA carboxylase, biotin carboxylase, biotin carboxyl carrier protein: ASU32_17905; propionyl-CoA/long-chain acyl-CoA carboxylase carboxyl transferase subunit: ASU32_17845; acyl-CoA carboxylase epsilon subunit: ASU32_17850.
(2) (S)-Methylmalonyl-CoA <=> (R)-Methylmalonyl-CoA. (R)-Methylmalonyl-CoA <=> (S)-Methylmalonyl-CoA (R02765, EC 5.1.99.1). Catalysed by methylmalonyl-CoA/ethylmalonyl-CoA epimerase: ASU32_07135.
(3) (R)-Methylmalonyl-CoA <=> Succinyl-CoA (R00833, EC 5.4.99.2). Catalysed by methylmalonyl-CoA mutase: ASU32_11430, ASU32_11435.

Reaction sequence 45:
(1) Phosphatidate <=> CDP-diacylglycerol. CTP + Phosphatidate <=> Diphosphate + CDP-diacylglycerol (R01799, EC 2.7.7.41). Catalysed by phosphatidate cytidylyltransferase: ASU32_09070.
(2) CDP-diacylglycerol <=> Phosphatidylserine. CDP-diacylglycerol + L-Serine <=> CMP + Phosphatidylserine (R01800, EC 2.7.8.8). Catalysed by CDP-diacylglycerol---serine O-phosphatidyltransferase: ASU32_21170.
(3) Phosphatidylserine <=> Phosphatidylethanolamine. Phosphatidylserine <=> Phosphatidylethanolamine + CO2 (R02055, EC 4.1.1.65). Catalysed by phosphatidylserine decarboxylase: ASU32_21165.

Reaction sequence 46:
(1) Carbamoyl phosphate + L-Ornithine <=> L-Citrulline. Carbamoyl phosphate + L-Ornithine <=> Orthophosphate + L-Citrulline (R01398, EC 2.1.3.3). Catalysed by ornithine carbamoyltransferase: ASU32_12980.
(2) L-Citrulline + L-Aspartate <=> N-(L-Arginino)succinate. ATP + L-Citrulline + L-Aspartate <=> AMP + Diphosphate + N-(L-Arginino)succinate (R01954, EC 6.3.4.5). Catalysed by argininosuccinate synthase: ASU32_12970.
(3) N-(L-Arginino)succinate <=> L-Arginine + Fumarate. N-(L-Arginino)succinate <=> Fumarate + L-Arginine (R01086, EC 4.3.2.1). Catalysed by argininosuccinate lyase: ASU32_12965.

Reaction sequence 47:
(1) D-Fructose 6-phosphate <=> D-Mannose 6-phosphate. D-Mannose 6-phosphate <=> D-Fructose 6-phosphate (R00772, EC 5.3.1.8). Catalysed by mannose-6-phosphate isomerase: ASU32_06695.
(2) D-Mannose 6-phosphate <=> D-Mannose 1-phosphate (R01818, EC 5.4.2.8). Catalysed by phosphomannomutase: ASU32_06685, ASU32_18160.
(3) D-Mannose 1-phosphate <=> GDP-mannose. GTP + D-Mannose 1-phosphate <=> Diphosphate + GDP-mannose (R00885, EC 2.7.7.13). Catalysed by mannose-1-phosphate guanylyltransferase: ASU32_17760.

Reaction sequence 48 (genes listed for only part of it):
(1) Putrescine <=> N-Acetylputrescine. Reaction R01156. No gene is listed for this step.
(2) N-Acetylputrescine <=> N4-Acetylaminobutanal. N-Acetylputrescine + H2O + Oxygen <=> N4-Acetylaminobutanal + Ammonia + Hydrogen peroxide (R04025, EC 1.4.3.4). Catalysed by monoamine oxidase: ASU32_20790.
(3) N4-Acetylaminobutanal <=> 4-Acetamidobutanoate. N4-Acetylaminobutanal + NAD+ + H2O <=> 4-Acetamidobutanoate + NADH + H+ (R05050, EC 1.2.1.3). Catalysed by aldehyde dehydrogenase (NAD+): ASU32_19285, ASU32_21110.
(4) 4-Acetamidobutanoate <=> 4-Aminobutanoate. Reaction R01987. No gene is listed for this step.

Reaction sequence 49:
(1) Acetyl-CoA <=> Acetyl phosphate. Acetyl-CoA + Orthophosphate <=> CoA + Acetyl phosphate (R00230, EC 2.3.1.8). Catalysed by phosphate acetyltransferase: ASU32_21445.
(2) Acetyl phosphate <=> Acetate. ATP + Acetate <=> ADP + Acetyl phosphate (R00315, EC 2.7.2.1). Catalysed by acetate kinase: ASU32_21440.

Reaction sequence 50:
(1) L-Proline <=> (S)-1-Pyrroline-5-carboxylate. L-Proline + Quinone <=> (S)-1-Pyrroline-5-carboxylate + Hydroquinone (R01253, EC 1.5.5.2). Catalysed by RHH-type transcriptional regulator, proline utilization regulon repressor / proline dehydrogenase / delta 1-pyrroline-5-carboxylate dehydrogenase: ASU32_23995.
(2) (S)-1-Pyrroline-5-carboxylate <=> L-Glutamate 5-semialdehyde. L-Glutamate 5-semialdehyde <=> (S)-1-Pyrroline-5-carboxylate + H2O (R03314). Non-enzymatic.
(3) L-Glutamate 5-semialdehyde <=> L-Glutamate. L-Glutamate 5-semialdehyde + NADP+ + H2O <=> L-Glutamate + NADPH + H+ (R13148, EC 1.2.1.88). Catalysed by RHH-type transcriptional regulator, proline utilization regulon repressor / proline dehydrogenase / delta 1-pyrroline-5-carboxylate dehydrogenase: ASU32_23995.

Reaction sequence 51:
(1) Acetyl-CoA <=> Malonyl-CoA. ATP + Acetyl-CoA + HCO3- <=> ADP + Orthophosphate + Malonyl-CoA (R00742, EC 6.4.1.2). Catalysed by acetyl-CoA carboxylase, biotin carboxylase subunit: ASU32_04295; acetyl-CoA carboxylase biotin carboxyl carrier protein: ASU32_04300; acetyl-CoA/propionyl-CoA/long-chain acyl-CoA carboxylase, biotin carboxylase, biotin carboxyl carrier protein: ASU32_17905.
(2) Malonyl-CoA + Acyl-carrier protein <=> Malonyl-[acyl-carrier protein]. Malonyl-CoA + Acyl-carrier protein <=> CoA + Malonyl-[acyl-carrier protein] (R01626, EC 2.3.1.39, 2.3.1.-). Catalysed by [acyl-carrier-protein] S-malonyltransferase: ASU32_15185; fatty acid synthase, bacteria type: ASU32_07435.
(3) Long-chain acyl-CoA + Malonyl-[acyl-carrier protein] => Long-chain 3-oxoacyl-[acyl-carrier protein]. Long-chain acyl-CoA + Malonyl-[acyl-carrier protein] <=> Long-chain 3-oxoacyl-[acyl-carrier protein] + CoA + CO2 (R13257, EC 2.3.1.301). Catalysed by mycobacterial beta-ketoacyl-[acyl-carrier protein] synthase III: ASU32_11935.
(4) From the product of step 2: Long-chain acyl-[acyl-carrier protein] + Malonyl-[acyl-carrier protein] => Long-chain 3-oxoacyl-[acyl-carrier protein]. Long-chain acyl-[acyl-carrier protein] + Malonyl-[acyl-carrier protein] <=> Long-chain 3-oxoacyl-[acyl-carrier protein] + CO2 + Acyl-carrier protein (R13258, EC 2.3.1.293). Catalysed by meromycolic acid 3-oxoacyl-[acyl-carrier protein] synthase I: ASU32_13575, ASU32_15195.
(5) Long-chain 3-oxoacyl-[acyl-carrier protein] => Long-chain (3R)-3-hydroxyacyl-[acyl-carrier protein]. Long-chain (3R)-3-hydroxyacyl-[acyl-carrier protein] + NADP+ <=> Long-chain 3-oxoacyl-[acyl-carrier protein] + NADPH + H+ (R13259, EC 1.1.1.-). Catalysed by meromycolic acid 3-oxoacyl-[acyl-carrier protein] reductase: ASU32_11305.
(6) Long-chain (3R)-3-hydroxyacyl-[acyl-carrier protein] => Long-chain trans-2-enoyl-[acyl-carrier protein]. Long-chain (3R)-3-hydroxyacyl-[acyl-carrier protein] <=> Long-chain trans-2-enoyl-[acyl-carrier protein] + H2O (R13260, EC 4.2.1.-). Catalysed by meromycolic acid (3R)-3-hydroxyacyl-[acyl-carrier protein] dehydratase HadB: ASU32_03805.
(7) Long-chain trans-2-enoyl-[acyl-carrier protein] => Long-chain acyl-[acyl-carrier protein]. Long-chain acyl-[acyl-carrier protein] + NAD+ <=> Long-chain trans-2-enoyl-[acyl-carrier protein] + NADH + H+ (R13261, EC 1.3.1.118). Catalysed by meromycolic acid enoyl-[acyl-carrier protein] reductase: ASU32_11310.
(8) From the product of step 2: Very-long-chain acyl-[acyl-carrier protein] + Malonyl-[acyl-carrier protein] => Very-long-chain 3-oxoacyl-[acyl-carrier protein]. Very-long-chain acyl-[acyl-carrier protein] + Malonyl-[acyl-carrier protein] <=> Very-long-chain 3-oxoacyl-[acyl-carrier protein] + CO2 + Acyl-carrier protein (R13262, EC 2.3.1.293). Catalysed by meromycolic acid 3-oxoacyl-[acyl-carrier protein] synthase I: ASU32_13575, ASU32_15195.
(9) Very-long-chain 3-oxoacyl-[acyl-carrier protein] => Very-long-chain (3R)-3-hydroxyacyl-[acyl-carrier protein]. Very-long-chain (3R)-3-hydroxyacyl-[acyl-carrier protein] + NADP+ <=> Very-long-chain 3-oxoacyl-[acyl-carrier protein] + NADPH + H+ (R13263, EC 1.1.1.-). Catalysed by meromycolic acid 3-oxoacyl-[acyl-carrier protein] reductase: ASU32_11305.
(10) Very-long-chain (3R)-3-hydroxyacyl-[acyl-carrier protein] => Very-long-chain trans-2-enoyl-[acyl-carrier protein]. Very-long-chain (3R)-3-hydroxyacyl-[acyl-carrier protein] <=> Very-long-chain trans-2-enoyl-[acyl-carrier protein] + H2O (R13264, EC 4.2.1.-). Catalysed by meromycolic acid (3R)-3-hydroxyacyl-[acyl-carrier protein] dehydratase HadB: ASU32_03805.
(11) Very-long-chain trans-2-enoyl-[acyl-carrier protein] => Very-long-chain acyl-[acyl-carrier protein]. Very-long-chain acyl-[acyl-carrier protein] + NAD+ <=> Very-long-chain trans-2-enoyl-[acyl-carrier protein] + NADH + H+ (R13265, EC 1.3.1.118). Catalysed by meromycolic acid enoyl-[acyl-carrier protein] reductase: ASU32_11310.
(12) From the product of step 2: Ultra-long-chain mono-unsaturated acyl-[acyl-carrier protein] + Malonyl-[acyl-carrier protein] <=> Ultra-long-chain mono-unsaturated 3-oxo-fatty acyl-[acyl-carrier protein]. Ultra-long-chain mono-unsaturated acyl-[acyl-carrier protein] + Malonyl-[acyl-carrier protein] <=> Ultra-long-chain mono-unsaturated 3-oxo-fatty acyl-[acyl-carrier protein] + CO2 + Acyl-carrier protein (R13266, EC 2.3.1.293). Catalysed by meromycolic acid 3-oxoacyl-[acyl-carrier protein] synthase I: ASU32_13575, ASU32_15195.

This pathway is Metabolic pathways - Tsukamurella tyrosinosolvens.
KEGG pathway tsm01100
